AGORA 1.03 Clostridium paraputrificum AGR2156: Tetrahydrobiopterin metabolism
Organism: Clostridium paraputrificum AGR2156
3 reactions and 5 genes.

1. 6, 7-Dihydropteridine Reductase, EC 1.5.1.34
   6,7-dihydrobiopterin + H+ + NADH -> NAD+ + 5,6,7,8-tetrahydrobiopterin  (cytosol)
   Genes: g.208693.CDS.1317

2. GTP Cyclohydrolase I, EC 3.5.4.16
   GTP + H2O -> 7,8-dihydroneopterin 3-triphosphate(4-) + Formate + H+  (cytosol)
   Genes: g.208693.CDS.304 or (g.208693.CDS.573 or g.208693.CDS.2517 or g.208693.CDS.2893)

3. NADPH:6, 7-Dihydropteridine Oxidoreductase Ec:1.5.1.34
   6,7-dihydrobiopterin + H+ + NADPH -> NADP+ + 5,6,7,8-tetrahydrobiopterin  (cytosol)
   Genes: g.208693.CDS.1317

Genes: g.208693.CDS.1317, g.208693.CDS.304, g.208693.CDS.573, g.208693.CDS.2517, g.208693.CDS.2893